One subsystem of model_Bpertussis_diamond_auto (BioSystemsUM/merlinv4_paper), a genome-scale metabolic model of an organism or community that the file does not name: 4 reactions and 5 genes.

- H2O + 1D-myo-Inositol 3-phosphate ⇌ myo-Inositol + Orthophosphate in the inside. 1D-myo-Inositol 3-phosphate + H2O <=> myo-Inositol + Orthophosphate (EC 3.1.3.25), encoded by BP1902 or BP2813. KEGG R01187.
- dTDP-glucose ⇌ H2O + dTDP-4-oxo-6-deoxy-D-glucose in the inside. dTDP-glucose <=> dTDP-4-oxo-6-deoxy-D-glucose + H2O (EC 4.2.1.46), encoded by BP0109. KEGG R06513.
- dTDP-4-oxo-6-deoxy-D-glucose ⇌ dTDP-4-dehydro-beta-L-rhamnose in the inside. dTDP-4-oxo-6-deoxy-D-glucose <=> dTDP-4-dehydro-beta-L-rhamnose (EC 5.1.3.13), encoded by BP0107. KEGG R06514.
- NADP+ + dTDP-L-rhamnose ⇌ H+ + NADPH + dTDP-4-dehydro-beta-L-rhamnose in the inside. dTDP-L-rhamnose + NADP+ <=> dTDP-4-dehydro-beta-L-rhamnose + NADPH + H+ (EC 1.1.1.133), encoded by BP0108. KEGG R02777.

Subsystem: Streptomycin biosynthesis